Butanoate metabolism in Cupriavidus basilensis
Subsystem of KBase model GCF_000832305.1, a genome-scale metabolic model of Cupriavidus basilensis. It holds 5 reactions and 46 genes.
The model file names no subsystems; reactions are grouped by the subsystem or pathway that their identifiers have in BiGG, VMH, KEGG or MetaCyc, so a group may be only a fragment of its pathway.

- H2O + (R)-3-((R)-3-Hydroxybutanoyloxy)butanoate <=> H+ + 2 (R)-3-Hydroxybutanoate in the cytosol. (R)-3-((R)-3-Hydroxybutanoyloxy)-butanoate hydroxybutanoylhydrolase (EC 3.1.1.22), encoded by RR42_RS12465.
- NAD + BDOH <=> NADH + H+ + ACTN in the cytosol. (R,R)-Butane-2,3-diol:NAD+ oxidoreductase (EC 1.1.1.4), encoded by RR42_RS09405.
- Acetate + Butyryl-CoA <=> Acetyl-CoA + Butyrate in the cytosol. Butanoyl-CoA:acetate CoA-transferase (EC 2.8.3.8), encoded by RR42_RS14835 and RR42_RS10720.
- NAD + D-Malate => NADH + CO2 + Pyruvate in the cytosol. (R)-Malate:NAD+ oxidoreductase (decarboxylating) (EC 1.1.1.83), encoded by RR42_RS02600 and RR42_RS33755.
- ATP + CoA + Acetoacetate => PPi + AMP + H+ + Acetoacetyl-CoA in the cytosol. Acetoacetate:CoA ligase (AMP-forming) (EC 6.2.1.16), encoded by (RR42_RS10085 and RR42_RS15595) or (RR42_RS26915 and RR42_RS16170 and RR42_RS29460 and RR42_RS18160 and RR42_RS36505 and RR42_RS25195 and RR42_RS36635 and RR42_RS10235 and RR42_RS23290 and RR42_RS16820 and RR42_RS29385 and RR42_RS36095 and RR42_RS29430 and RR42_RS29035 and RR42_RS36385 and RR42_RS18150 and RR42_RS24690 and RR42_RS15280 and RR42_RS18540 and RR42_RS29475 and RR42_RS29485 and RR42_RS36410 and RR42_RS09890 and RR42_RS32865 and RR42_RS12470 and RR42_RS01625 and RR42_RS24960 and RR42_RS09430 and RR42_RS23705 and RR42_RS15345 and RR42_RS23160 and RR42_RS09320 and RR42_RS24340 and RR42_RS27240 and RR42_RS28980 and RR42_RS31975 and RR42_RS25515 and RR42_RS29155).

Genes: RR42_RS12465, RR42_RS09405, RR42_RS14835, RR42_RS10720, RR42_RS02600, RR42_RS33755, RR42_RS10085, RR42_RS15595, RR42_RS26915, RR42_RS16170, RR42_RS29460, RR42_RS18160, RR42_RS36505, RR42_RS25195, RR42_RS36635, RR42_RS10235, RR42_RS23290, RR42_RS16820, RR42_RS29385, RR42_RS36095, RR42_RS29430, RR42_RS29035, RR42_RS36385, RR42_RS18150, RR42_RS24690, RR42_RS15280, RR42_RS18540, RR42_RS29475, RR42_RS29485, RR42_RS36410, RR42_RS09890, RR42_RS32865, RR42_RS12470, RR42_RS01625, RR42_RS24960, RR42_RS09430, RR42_RS23705, RR42_RS15345, RR42_RS23160, RR42_RS09320, RR42_RS24340, RR42_RS27240, RR42_RS28980, RR42_RS31975, RR42_RS25515, RR42_RS29155